A KEGG organism pathway
Organism: Leptolyngbya sp. BL0902 (Prokaryotes > Bacteria > Cyanobacteriota > Leptolyngbya)
The steps and any description are KEGG's general ones. This genome's genes are matched to them by orthology.
Only part of this genome's gene assignments is listed here.

## Reaction sequence 1 (genes listed for only part of it)
1. Acetyl-[acyl-carrier protein] + Malonyl-[acyl-carrier protein] => Acetoacetyl-[acp]. Acetyl-[acyl-carrier protein] + Malonyl-[acyl-carrier protein] <=> Acetoacetyl-[acp] + CO2 + Acyl-carrier protein (R04355, EC 2.3.1.179). Catalysed by 3-oxoacyl-[acyl-carrier-protein] synthase II: GFS31_22940.
2. Acetoacetyl-[acp] <=> (3R)-3-Hydroxybutanoyl-[acyl-carrier protein]. (3R)-3-Hydroxybutanoyl-[acyl-carrier protein] + NADP+ <=> Acetoacetyl-[acp] + NADPH + H+ (R04533, EC 1.1.1.100). Catalysed by 3-oxoacyl-[acyl-carrier protein] reductase: GFS31_07480.
3. (3R)-3-Hydroxybutanoyl-[acyl-carrier protein] <=> But-2-enoyl-[acyl-carrier protein]. (3R)-3-Hydroxybutanoyl-[acyl-carrier protein] <=> But-2-enoyl-[acyl-carrier protein] + H2O (R04428, EC 4.2.1.59). Catalysed by 3-hydroxyacyl-[acyl-carrier-protein] dehydratase: GFS31_29050.
4. But-2-enoyl-[acyl-carrier protein] <=> Butyryl-[acp]. Reaction R04429 or R04430.
5. Butyryl-[acp] + Malonyl-[acyl-carrier protein] => 3-Oxohexanoyl-[acp]. Butyryl-[acp] + Malonyl-[acyl-carrier protein] <=> 3-Oxohexanoyl-[acp] + CO2 + Acyl-carrier protein (R04952, EC 2.3.1.179). Catalysed by 3-oxoacyl-[acyl-carrier-protein] synthase II: GFS31_22940.
6. 3-Oxohexanoyl-[acp] <=> (3R)-3-Hydroxyhexanoyl-[acyl-carrier protein]. (3R)-3-Hydroxyhexanoyl-[acyl-carrier protein] + NADP+ <=> 3-Oxohexanoyl-[acp] + NADPH + H+ (R04953, EC 1.1.1.100). Catalysed by 3-oxoacyl-[acyl-carrier protein] reductase: GFS31_07480.
7. (3R)-3-Hydroxyhexanoyl-[acyl-carrier protein] <=> trans-Hex-2-enoyl-[acp]. (3R)-3-Hydroxyhexanoyl-[acyl-carrier protein] <=> trans-Hex-2-enoyl-[acp] + H2O (R04954, EC 4.2.1.59). Catalysed by 3-hydroxyacyl-[acyl-carrier-protein] dehydratase: GFS31_29050.
8. trans-Hex-2-enoyl-[acp] <=> Hexanoyl-[acp]. Reaction R04955 or R04956.
9. Hexanoyl-[acp] + Malonyl-[acyl-carrier protein] => 3-Oxooctanoyl-[acp]. Hexanoyl-[acp] + Malonyl-[acyl-carrier protein] <=> 3-Oxooctanoyl-[acp] + CO2 + Acyl-carrier protein (R04957, EC 2.3.1.179). Catalysed by 3-oxoacyl-[acyl-carrier-protein] synthase II: GFS31_22940.
10. 3-Oxooctanoyl-[acp] <=> (3R)-3-Hydroxyoctanoyl-[acyl-carrier protein]. (3R)-3-Hydroxyoctanoyl-[acyl-carrier protein] + NADP+ <=> 3-Oxooctanoyl-[acp] + NADPH + H+ (R04536, EC 1.1.1.100). Catalysed by 3-oxoacyl-[acyl-carrier protein] reductase: GFS31_07480.
11. (3R)-3-Hydroxyoctanoyl-[acyl-carrier protein] <=> trans-Oct-2-enoyl-[acp]. (3R)-3-Hydroxyoctanoyl-[acyl-carrier protein] <=> trans-Oct-2-enoyl-[acp] + H2O (R04537, EC 4.2.1.59). Catalysed by 3-hydroxyacyl-[acyl-carrier-protein] dehydratase: GFS31_29050.
12. trans-Oct-2-enoyl-[acp] <=> Octanoyl-[acp]. Reaction R04958 or R04959.
13. Octanoyl-[acp] + Malonyl-[acyl-carrier protein] => 3-Oxodecanoyl-[acp]. Octanoyl-[acp] + Malonyl-[acyl-carrier protein] <=> 3-Oxodecanoyl-[acp] + CO2 + Acyl-carrier protein (R04960, EC 2.3.1.179). Catalysed by 3-oxoacyl-[acyl-carrier-protein] synthase II: GFS31_22940.
14. 3-Oxodecanoyl-[acp] <=> (3R)-3-Hydroxydecanoyl-[acyl-carrier protein]. (3R)-3-Hydroxydecanoyl-[acyl-carrier protein] + NADP+ <=> 3-Oxodecanoyl-[acp] + NADPH (R04534, EC 1.1.1.100). Catalysed by 3-oxoacyl-[acyl-carrier protein] reductase: GFS31_07480.
15. (3R)-3-Hydroxydecanoyl-[acyl-carrier protein] <=> trans-Dec-2-enoyl-[acp]. (3R)-3-Hydroxydecanoyl-[acyl-carrier protein] <=> trans-Dec-2-enoyl-[acp] + H2O (R04535, EC 4.2.1.59). Catalysed by 3-hydroxyacyl-[acyl-carrier-protein] dehydratase: GFS31_29050.
16. trans-Dec-2-enoyl-[acp] <=> Decanoyl-[acp]. Reaction R04961 or R04962.
17. Decanoyl-[acp] + Malonyl-[acyl-carrier protein] => 3-Oxododecanoyl-[acp]. Decanoyl-[acp] + Malonyl-[acyl-carrier protein] <=> 3-Oxododecanoyl-[acp] + CO2 + Acyl-carrier protein (R04963, EC 2.3.1.179). Catalysed by 3-oxoacyl-[acyl-carrier-protein] synthase II: GFS31_22940.
18. 3-Oxododecanoyl-[acp] <=> (3R)-3-Hydroxydodecanoyl-[acyl-carrier protein]. (3R)-3-Hydroxydodecanoyl-[acyl-carrier protein] + NADP+ <=> 3-Oxododecanoyl-[acp] + NADPH + H+ (R04964, EC 1.1.1.100). Catalysed by 3-oxoacyl-[acyl-carrier protein] reductase: GFS31_07480.
19. (3R)-3-Hydroxydodecanoyl-[acyl-carrier protein] <=> trans-Dodec-2-enoyl-[acp]. (3R)-3-Hydroxydodecanoyl-[acyl-carrier protein] <=> trans-Dodec-2-enoyl-[acp] + H2O (R04965, EC 4.2.1.59). Catalysed by 3-hydroxyacyl-[acyl-carrier-protein] dehydratase: GFS31_29050.
20. trans-Dodec-2-enoyl-[acp] <=> Dodecanoyl-[acyl-carrier protein]. Reaction R04724 or R04725.
21. Dodecanoyl-[acyl-carrier protein] + Malonyl-[acyl-carrier protein] => 3-Oxotetradecanoyl-[acp]. Dodecanoyl-[acyl-carrier protein] + Malonyl-[acyl-carrier protein] <=> 3-Oxotetradecanoyl-[acp] + CO2 + Acyl-carrier protein (R04726, EC 2.3.1.179). Catalysed by 3-oxoacyl-[acyl-carrier-protein] synthase II: GFS31_22940.
22. 3-Oxotetradecanoyl-[acp] <=> (3R)-3-Hydroxytetradecanoyl-[acyl-carrier protein]. (3R)-3-Hydroxytetradecanoyl-[acyl-carrier protein] + NADP+ <=> 3-Oxotetradecanoyl-[acp] + NADPH + H+ (R04566, EC 1.1.1.100). Catalysed by 3-oxoacyl-[acyl-carrier protein] reductase: GFS31_07480.
23. (3R)-3-Hydroxytetradecanoyl-[acyl-carrier protein] <=> trans-Tetradec-2-enoyl-[acp]. (3R)-3-Hydroxytetradecanoyl-[acyl-carrier protein] <=> trans-Tetradec-2-enoyl-[acp] + H2O (R04568, EC 4.2.1.59). Catalysed by 3-hydroxyacyl-[acyl-carrier-protein] dehydratase: GFS31_29050.
24. trans-Tetradec-2-enoyl-[acp] <=> Tetradecanoyl-[acp]. Reaction R04966 or R04967.
25. Tetradecanoyl-[acp] + Malonyl-[acyl-carrier protein] => 3-Oxohexadecanoyl-[acp]. Tetradecanoyl-[acp] + Malonyl-[acyl-carrier protein] <=> 3-Oxohexadecanoyl-[acp] + CO2 + Acyl-carrier protein (R04968, EC 2.3.1.179). Catalysed by 3-oxoacyl-[acyl-carrier-protein] synthase II: GFS31_22940.
26. 3-Oxohexadecanoyl-[acp] <=> (3R)-3-Hydroxypalmitoyl-[acyl-carrier protein]. (3R)-3-Hydroxypalmitoyl-[acyl-carrier protein] + NADP+ <=> 3-Oxohexadecanoyl-[acp] + NADPH + H+ (R04543, EC 1.1.1.100). Catalysed by 3-oxoacyl-[acyl-carrier protein] reductase: GFS31_07480.
27. (3R)-3-Hydroxypalmitoyl-[acyl-carrier protein] <=> trans-Hexadec-2-enoyl-[acp]. (3R)-3-Hydroxypalmitoyl-[acyl-carrier protein] <=> trans-Hexadec-2-enoyl-[acp] + H2O (R04544, EC 4.2.1.59). Catalysed by 3-hydroxyacyl-[acyl-carrier-protein] dehydratase: GFS31_29050.
28. trans-Hexadec-2-enoyl-[acp] <=> Hexadecanoyl-[acp]. Reaction R04969 or R04970.

## Further reactions
  Acetyl-CoA <=> Malonyl-CoA. ATP + Acetyl-CoA + HCO3- <=> ADP + Orthophosphate + Malonyl-CoA (R00742, EC 6.4.1.2). Catalysed by acetyl-CoA carboxylase biotin carboxyl carrier protein: GFS31_13770.
  Acyl-[acyl-carrier protein] + Malonyl-[acyl-carrier protein] => 3-Oxoacyl-[acyl-carrier protein]. Acyl-[acyl-carrier protein] + Malonyl-[acyl-carrier protein] <=> 3-Oxoacyl-[acyl-carrier protein] + CO2 + Acyl-carrier protein (R02768, EC 2.3.1.179). Catalysed by 3-oxoacyl-[acyl-carrier-protein] synthase II: GFS31_22940.
  3-Oxoacyl-[acyl-carrier protein] <=> (3R)-3-Hydroxyacyl-[acyl-carrier protein]. (3R)-3-Hydroxyacyl-[acyl-carrier protein] + NADP+ <=> 3-Oxoacyl-[acyl-carrier protein] + NADPH + H+ (R02767, EC 1.1.1.100). Catalysed by 3-oxoacyl-[acyl-carrier protein] reductase: GFS31_07480.
  (3R)-3-Hydroxyacyl-[acyl-carrier protein] <=> trans-2,3-Dehydroacyl-[acyl-carrier protein]. (3R)-3-Hydroxyacyl-[acyl-carrier protein] <=> trans-2,3-Dehydroacyl-[acyl-carrier protein] + H2O (R10208, EC 4.2.1.59). Catalysed by 3-hydroxyacyl-[acyl-carrier-protein] dehydratase: GFS31_29050.
  Hexadecanoyl-[acp] + Malonyl-[acyl-carrier protein] => 3-Oxostearoyl-[acp]. Hexadecanoyl-[acp] + Malonyl-[acyl-carrier protein] <=> 3-Oxostearoyl-[acp] + Acyl-carrier protein + CO2 (R07762, EC 2.3.1.179). Catalysed by 3-oxoacyl-[acyl-carrier-protein] synthase II: GFS31_22940.
  3-Oxostearoyl-[acp] <=> (3R)-3-Hydroxyoctadecanoyl-[acyl-carrier protein]. 3-Oxostearoyl-[acp] + NADPH + H+ <=> (3R)-3-Hydroxyoctadecanoyl-[acyl-carrier protein] + NADP+ (R07763, EC 1.1.1.100). Catalysed by 3-oxoacyl-[acyl-carrier protein] reductase: GFS31_07480.
  (3R)-3-Hydroxyoctadecanoyl-[acyl-carrier protein] <=> (2E)-Octadecenoyl-[acp]. (3R)-3-Hydroxyoctadecanoyl-[acyl-carrier protein] <=> (2E)-Octadecenoyl-[acp] + H2O (R07764, EC 2.3.1.-, 4.2.1.-). Catalysed by 3-hydroxyacyl-[acyl-carrier-protein] dehydratase: GFS31_29050.

This pathway is Fatty acid biosynthesis - Leptolyngbya sp. BL0902.
KEGG pathway lepb00061
Class: Metabolism > Lipid metabolism

## Modules complete in this genome
  Fatty acid biosynthesis, elongation (M00083)
